Ruminococcus flavefaciens FD-1 (cgj-tang/MAMBO_MCMC_run): Exchange/demand reaction
Organism: Ruminococcus flavefaciens
12 reactions and 115 genes.
The model file names no subsystems; reactions are grouped by the subsystem or pathway that their identifiers have in BiGG, VMH, KEGG or MetaCyc, so a group may be only a fragment of its pathway.

1. DM atp(c)
   ATP + H2O → ADP + H+ + phosphate  (cytosol)

2. DNA replication
   → DNA replication  (cytosol)
   Genes: g.2724.peg.342 and (g.2724.peg.1524 or g.2724.peg.1182) and g.2724.peg.1136 and (g.2724.peg.2684 or g.2724.peg.3707 or g.2724.peg.392) and g.2724.peg.1648 and g.2724.peg.1761 and g.2724.peg.2568 and g.2724.peg.1624 and (g.2724.peg.272 or g.2724.peg.152) and (g.2724.peg.1895 or g.2724.peg.1500 or g.2724.peg.1546 or g.2724.peg.2746) and g.2724.peg.976 and g.2724.peg.1460 and g.2724.peg.3645 and g.2724.peg.1250 and g.2724.peg.3518 and g.2724.peg.1106 and g.2724.peg.1979 and (g.2724.peg.1114 or g.2724.peg.2666) and g.2724.peg.1793 and g.2724.peg.1824

3. Protein biosynthesis
   → Protein biosynthesis  (cytosol)
   Genes: g.2724.peg.662 and g.2724.peg.3519 and g.2724.peg.1295 and g.2724.peg.3206 and g.2724.peg.728 and g.2724.peg.1560 and g.2724.peg.520 and g.2724.peg.3404 and g.2724.peg.665 and g.2724.peg.369 and g.2724.peg.490 and g.2724.peg.3439 and g.2724.peg.918 and (g.2724.peg.2987 or g.2724.peg.2731) and g.2724.peg.801 and g.2724.peg.618 and g.2724.peg.2797 and (g.2724.peg.1193 or g.2724.peg.1350) and g.2724.peg.193 and g.2724.peg.1565 and g.2724.peg.217 and g.2724.peg.349 and g.2724.peg.163 and g.2724.peg.107 and g.2724.peg.3146 and g.2724.peg.619 and g.2724.peg.635 and g.2724.peg.1381 and g.2724.peg.402 and g.2724.peg.3912 and g.2724.peg.962 and g.2724.peg.542 and g.2724.peg.875 and g.2724.peg.3551 and g.2724.peg.215 and g.2724.peg.1575 and g.2724.peg.206 and g.2724.peg.1514 and g.2724.peg.453 and g.2724.peg.1297 and g.2724.peg.3308 and g.2724.peg.3318 and g.2724.peg.539 and g.2724.peg.741 and g.2724.peg.20 and g.2724.peg.2489 and g.2724.peg.406 and g.2724.peg.47 and g.2724.peg.2862 and g.2724.peg.1461 and g.2724.peg.872 and g.2724.peg.3394 and g.2724.peg.140 and g.2724.peg.367 and g.2724.peg.7 and (g.2724.peg.1223 or g.2724.peg.2703) and g.2724.peg.231 and g.2724.peg.3317 and g.2724.peg.1456 and g.2724.peg.2690 and g.2724.peg.3836 and g.2724.peg.1906 and g.2724.peg.429 and g.2724.peg.993 and g.2724.peg.286 and g.2724.peg.45 and g.2724.peg.798 and g.2724.peg.192 and g.2724.peg.296 and g.2724.peg.361 and g.2724.peg.834

4. RNA transcription
   → RNA transcription  (cytosol)
   Genes: g.2724.peg.1310 and (g.2724.peg.1758 or g.2724.peg.81 or g.2724.peg.72) and (g.2724.peg.3473 or g.2724.peg.2388) and g.2724.peg.1843 and g.2724.peg.3253 and g.2724.peg.3826 and g.2724.peg.599 and g.2724.peg.1361 and g.2724.peg.1784 and g.2724.peg.663

Boundary reactions, cytosol, leaves the system: 5-deoxyribose; 5-Methylthio-D-ribose; 5-Deoxyadenosine; L-homocysteine.

Boundary reactions, cytosol, both ways: 4,5-dihydroxy-2,3-pentanedione; Peptidoglycan polymer (n-1 subunits); Reduced glutathione.

Boundary reactions, extracellular, leaves the system: Lead.

Genes: g.2724.peg.342, g.2724.peg.1524, g.2724.peg.1182, g.2724.peg.1136, g.2724.peg.2684, g.2724.peg.3707, g.2724.peg.392, g.2724.peg.1648, g.2724.peg.1761, g.2724.peg.2568, g.2724.peg.1624, g.2724.peg.272, g.2724.peg.152, g.2724.peg.1895, g.2724.peg.1500, g.2724.peg.1546, g.2724.peg.2746, g.2724.peg.976, g.2724.peg.1460, g.2724.peg.3645, g.2724.peg.1250, g.2724.peg.3518, g.2724.peg.1106, g.2724.peg.1979, g.2724.peg.1114, g.2724.peg.2666, g.2724.peg.1793, g.2724.peg.1824, g.2724.peg.662, g.2724.peg.3519, g.2724.peg.1295, g.2724.peg.3206, g.2724.peg.728, g.2724.peg.1560, g.2724.peg.520, g.2724.peg.3404, g.2724.peg.665, g.2724.peg.369, g.2724.peg.490, g.2724.peg.3439, g.2724.peg.918, g.2724.peg.2987, g.2724.peg.2731, g.2724.peg.801, g.2724.peg.618, g.2724.peg.2797, g.2724.peg.1193, g.2724.peg.1350, g.2724.peg.193, g.2724.peg.1565, g.2724.peg.217, g.2724.peg.349, g.2724.peg.163, g.2724.peg.107, g.2724.peg.3146, g.2724.peg.619, g.2724.peg.635, g.2724.peg.1381, g.2724.peg.402, g.2724.peg.3912, g.2724.peg.962, g.2724.peg.542, g.2724.peg.875, g.2724.peg.3551, g.2724.peg.215, g.2724.peg.1575, g.2724.peg.206, g.2724.peg.1514, g.2724.peg.453, g.2724.peg.1297, g.2724.peg.3308, g.2724.peg.3318, g.2724.peg.539, g.2724.peg.741, g.2724.peg.20, g.2724.peg.2489, g.2724.peg.406, g.2724.peg.47, g.2724.peg.2862, g.2724.peg.1461, g.2724.peg.872, g.2724.peg.3394, g.2724.peg.140, g.2724.peg.367, g.2724.peg.7, g.2724.peg.1223, g.2724.peg.2703, g.2724.peg.231, g.2724.peg.3317, g.2724.peg.1456, g.2724.peg.2690, g.2724.peg.3836, g.2724.peg.1906, g.2724.peg.429, g.2724.peg.993, g.2724.peg.286, g.2724.peg.45, g.2724.peg.798, g.2724.peg.192, g.2724.peg.296, g.2724.peg.361, g.2724.peg.834, g.2724.peg.1310, g.2724.peg.1758, g.2724.peg.81, g.2724.peg.72, g.2724.peg.3473, g.2724.peg.2388, g.2724.peg.1843, g.2724.peg.3253, g.2724.peg.3826, g.2724.peg.599, g.2724.peg.1361, g.2724.peg.1784, g.2724.peg.663